GCA_001314995.1 (dienerlab/2026_strain_course): acetate and ATP formation from acetyl-CoA I
Organism: an organism or community that the file does not name
3 reactions and 3 genes.

1. acetyl-CoA:phosphate acetyltransferase (rxn00173_c0), EC 2.3.1.8
   Phosphate + Acetyl-CoA <-> CoA + Acetylphosphate  (cytosol)
   Genes: CP012938_1_3726

2. ATP:acetate phosphotransferase (rxn00225_c0), EC 2.7.2.1
   ATP + Acetate <-> ADP + Acetylphosphate  (cytosol)
   Genes: CP012938_1_3727 or CP012938_1_920

3. ATP:propanoate phosphotransferase (rxn00985_c0), EC 2.7.2.15, 2.7.2.1
   ATP + Propionate <-> ADP + Propionyl phosphate  (cytosol)
   Genes: CP012938_1_3727 or CP012938_1_920

Genes: CP012938_1_3726, CP012938_1_3727, CP012938_1_920